Organism: Escherichia coli (strain ATCC 8739 / DSM 1576 / Crooks)
Category: Metabolite Pathway / Metabolic
Propagated by homology from SMP0641461

Description
Phospholipids are membrane components in E. coli. The major phospholipids of E. coli are phosphatidylethanolamine, phosphatidylglycerol, and cardiolipin. All phospholipids contain sn-glycerol-3-phosphate esterified with fatty acids at the sn-1 and sn-2 positions. The reaction starts from a glycerone phosphate (dihydroxyacetone phosphate) produced in glycolysis. The glycerone phosphate is transformed into an sn-glycerol 3-phosphate (glycerol 3 phosphate) by NADPH-driven glycerol-3-phosphate dehydrogenase. sn-Glycerol 3-phosphate is transformed to a 1-acyl-sn-glycerol 3-phosphate (lysophosphatidic acid). This can be achieved by an sn-glycerol-3-phosphate acyltransferase that interacts either with a long-chain acyl-CoA or with an acyl-[acp]. The 1-acyl-sn-glycerol 3-phosphate is transformed into a 1,2-diacyl-sn-glycerol 3-phosphate (phosphatidic acid) through a 1-acylglycerol-3-phosphate O-acyltransferase. This compound is then converted into a CPD-diacylglycerol through a CTP phosphatidate cytididyltransferase. CPD-diacylglycerol can be transformed either into an L-1-phosphatidylserine or an L-1-phosphatidylglycerol-phosphate through a phosphatidylserine synthase or a phosphatidylglycerophosphate synthase, respectively. The L-1-phosphatidylserine transforms into L-1-phosphatidylethanolamine through a phosphatidylserine decarboxylase. On the other hand, L-1-phosphatidylglycerol-phosphate gets transformed into an L-1-phosphatidyl-glycerol through a phosphatidylglycerophosphatase. These 2 products combine to produce a cardiolipin and an ethanolamine. The L-1 phosphatidyl-glycerol can also interact with cardiolipin synthase resulting in a glycerol and a cardiolipin.

References
PMID 8041620, PMID 9278503, PMID 16738553, PMID 10074094, PMID 6251087, PMID 6997313, PMID 1557036, PMID 2995358, PMID 2002065, PMID 9205837, PMID 3042771, PMID 7610040, PMID 2846511, PMID 8940025, PMID 9097039, PMID 2846510, PMID 8905232

Pathway: Cardiolipin Biosynthesis CL(16:1(9Z)/16:0/14:0/16:1(9Z)) (SMP0669249)